beta-Lactam resistance - Streptococcus pneumoniae OXC141 (serotype 3)
KEGG pathway snx01501
Organism: Streptococcus pneumoniae OXC141 (serotype 3) (Prokaryotes > Bacteria > Bacilli > Streptococcus)
Genes are placed on KEGG's reference pathway by orthology. The organism may not use every step.
Class: Human Diseases > Drug resistance: antimicrobial

The beta-lactam antibiotics are the most widely used group of antibiotics, which exert their effect by interfering with the structural crosslinking of peptidoglycans in bacterial cell walls. Over the past decades, a rapid increase in the number of beta-lactam-resistant clinical isolates is observed. Bacterial resistance to beta-lactam antibiotics can be achieved by any of the following strategies: producing inactivating enzymes called beta-lactamases, altering the beta-lactam targets of penicillin-binding proteins (PBPs), reducing transport of beta-lactams into the periplasmic space via changes in porins, and using the mechanisms for exclusion of beta-lactams by way of efflux pumps. Resistance may result from intrinsic properties of organisms, through gene mutations, and through plasmid- and transposon-specified genes.

Interactions and regulation (reference wiring, genes placed by orthology)
* Key: -> activation, -| inhibition, => induced expression, =| repressed expression, --- binding, -+- dissociation, ..> indirect effect, -/- lost interaction, ... state change.
* SPNOXC00100 [ampC] -| beta-Lactam antibiotics
* beta-Lactam antibiotics -| pbp1A; pbp1B; pbp2A; penA; pbpX
* beta-Lactam antibiotics -> SPNOXC13390 [oppA] group (SPNOXC13390 [oppA], SPNOXC16630 [oppA], SPNOXC16620 [oppB], SPNOXC16600 [oppC], SPNOXC16590 [oppD], SPNOXC16580 [oppF]) (indirect effect)

Genes
* SPNOXC00100: putative exported protein [K01467; EC 3.5.2.6]
* SPNOXC13390: putative extracellular oligopeptide-binding protein [K15580]
* SPNOXC16630: putative extracellular oligopeptide-binding protein [K15580]
* SPNOXC16620: putative oligopeptide transporter permease protein [K15581]
* SPNOXC16600: putative oligopeptide transporter permease protein [K15582]
* SPNOXC16590: putative oligopeptide transporter ATP-binding protein [K15583]
* SPNOXC16580: putative oligopeptide transporter ATP-binding protein [K10823]
* pbp1A (SPNOXC03650): putative penicillin-binding protein 1A [K05366; EC 2.4.99.28, 3.4.16.4]
* pbp1B (SPNOXC18510): penicillin-binding protein 1B [K03693]
* pbp2A (SPNOXC17690): penicillin-binding protein 2a [K12555; EC 2.4.99.28, 3.4.16.4]
* penA (SPNOXC14700): penicillin-binding protein 2b [K00687]
* pbpX (SPNOXC03450): putative penicillin binding protein 2x [K12556]
